One subsystem of AGORA2 Enterobacter asburiae L1, a genome-scale metabolic model of Enterobacter asburiae L1, version 2.01: 23 reactions and 26 genes.

- ammonioacetone + H2O + O2 → Hydrogen peroxide + methylglyoxal + Ammonium in the cytosol. Aminoacetone:Oxygen Oxidoreductase (Deaminating) (Flavin-Containing) (EC 1.4.3.21, 1.4.3.4, 1.4.3.6), encoded by DI57_RS08490.
- L-aspartate + ATP → 4-Phospho-L-aspartate + ADP in the cytosol. aspartate kinase, irreversible, encoded by DI57_RS19035 or DI57_RS17245 or DI57_RS15190.
- L-Aspartate 4-semialdehyde + NADP+ + phosphate ⇌ 4-Phospho-L-aspartate + H+ + NADPH in the cytosol. aspartate-semialdehyde dehydrogenase (EC 1.2.1.11), encoded by DI57_RS19960.
- Choline + NAD+ → betaine aldehyde + H+ + NADH in the cytosol. choline dehydrogenase (EC 1.1.1.-, 1.1.1.1), encoded by DI57_RS12855.
- betaine aldehyde + H2O + NAD+ → glycine betaine + 2 H+ + NADH in the cytosol. betaine-aldehyde dehydrogenase (EC 1.2.1.8), encoded by DI57_RS12850.
- betaine aldehyde + H2O + NADP+ → glycine betaine + 2 H+ + NADPH in the cytosol. betaine-aldehyde dehydrogenase (EC 1.2.1.8), encoded by DI57_RS12850.
- L-homoserine + NAD+ ⇌ L-Aspartate 4-semialdehyde + H+ + NADH in the cytosol. homoserine dehydrogenase (NADH) (EC 1.1.1.3), encoded by DI57_RS15190 or DI57_RS19035.
- L-homoserine + NADP+ ⇌ L-Aspartate 4-semialdehyde + H+ + NADPH in the cytosol. homoserine dehydrogenase (NADPH) (EC 1.1.1.3), encoded by DI57_RS15190 or DI57_RS19035.
- ATP + L-homoserine → ADP + H+ + O-phosphonato-L-homoserine(2-) in the cytosol. homoserine kinase (EC 2.7.1.39), encoded by DI57_RS15185.
- H2O + O-phosphonato-L-homoserine(2-) → phosphate + L-threonine in the cytosol. Threonine Synthase (EC 4.2.3.1), encoded by DI57_RS15180.
- L-threonine → Acetaldehyde + Glycine in the cytosol. Threonine aldolase, encoded by DI57_RS11360.
- Glycine + H+ + Lipoylprotein → S-Aminomethyldihydrolipoylprotein + CO2 in the cytosol. glycine-cleavage complex (EC 1.4.4.2), encoded by DI57_RS00825.
- S-Aminomethyldihydrolipoylprotein + 5,6,7,8-Tetrahydrofolate → Dihydrolipolprotein + 5,10-Methylenetetrahydrofolate + Ammonium in the cytosol. glycine cleavage complex (EC 2.1.2.10), encoded by DI57_RS00820 and DI57_RS00815.
- Dihydrolipolprotein + NAD+ → H+ + Lipoylprotein + NADH in the cytosol. glycine-cleavage complex (EC 1.8.1.4), encoded by DI57_RS14715 or (DI57_RS00820 and DI57_RS00825) or (unknown gene and DI57_RS00820 and unknown gene).
- Acetyl-CoA + Glycine → L-2-amino-3-oxobutanoic acid + CoA in the cytosol. glycine C-acetyltransferase irreversible, encoded by DI57_RS17830.
- NAD+ + L-threonine → L-2-amino-3-oxobutanoic acid + H+ + NADH in the cytosol. L-threonine dehydrogenase (EC 1.1.1.103), encoded by DI57_RS17825.
- L-threonine → 2-Oxobutanoate + Ammonium in the cytosol. L-Threonine Deaminase (EC 4.3.1.19), encoded by DI57_RS21305 or DI57_RS19195.
- 3-Phospho-D-glycerate + NAD+ ⇌ 3-phosphonatooxypyruvate(3-) + H+ + NADH in the cytosol. 3-Phospho-D-glycerateNAD+ 2-oxidoreductase (EC 1.1.1.95), encoded by DI57_RS19740 or DI57_RS00780.
- 3-phosphonatooxypyruvate(3-) + L-glutamate → 2-Oxoglutarate + O-Phospho-L-serine in the cytosol. Phosphoserine Transaminase (EC 2.6.1.52), encoded by DI57_RS11185.
- H2O + O-Phospho-L-serine → phosphate + L-serine in the cytosol. Phosphoserine Phosphatase (L-Serine) (EC 3.1.3.3), encoded by DI57_RS15275 or DI57_RS08315.
- L-serine + 5,6,7,8-Tetrahydrofolate → Glycine + H2O + 5,10-Methylenetetrahydrofolate in the cytosol. glycine hydroxymethyltransferase, encoded by DI57_RS02640.
- Pyruvate + L-serine ⇌ L-alanine + 3-hydroxypyruvate in the cytosol. serine-pyruvate aminotransferase (EC 2.6.1.51), encoded by DI57_RS10720 and DI57_RS10720.
- D-serine → Ammonium + Pyruvate in the cytosol. d_Serine deaminase (EC 4.3.1.18), encoded by DI57_RS18325.

Subsystem: Glycine, serine, alanine, and threonine metabolism